A KEGG organism pathway
Organism: Mannheimia haemolytica USDA-ARS-USMARC-185 (Prokaryotes > Bacteria > other Gammaproteobacteria > Mannheimia)
Derived from the reference map by orthology, which does not show that the pathway is active here.
Only part of this genome's gene assignments is listed here.

Reactions:
* Chorismate => Anthranilate. Chorismate + L-Glutamine <=> Anthranilate + Pyruvate + L-Glutamate (R00986, EC 4.1.3.27). Catalysed by anthranilate synthase component I: D648_6330; anthranilate synthase component II: D648_6320.

Name of this pathway: Phenazine biosynthesis - Mannheimia haemolytica USDA-ARS-USMARC-185
KEGG pathway mht00405
Class: Metabolism > Biosynthesis of other secondary metabolites
